Vitamin B12 metabolism in Streptococcus salivarius PS4
Subsystem of AGORA2 Streptococcus salivarius PS4, a genome-scale metabolic model of Streptococcus salivarius PS4, version 2.01. It holds 10 reactions and 1 gene.

reaction | equation | compartment | EC | gene rule | PMID
adenosylcobyric acid synthase (glutamine-hydrolysing) | Adenosyl cobyrinate diamide + 4 ATP + 4 L-glutamine + 4 H2O → adenosyl-cobyric acid + 4 ADP + 4 L-glutamate + 4 H+ + 4 phosphate | cytosol | 6.3.5.10 | 1157946.4.1280.peg | -
Cobinamide adenyltransferase | ATP + Cobinamide + H+ ⇌ Adenosyl cobinamide + triphosphate(5-) | cytosol | 2.5.1.17 | - | -
Adenosyl cobinamide kinase | Adenosyl cobinamide + ATP → Adenosyl cobinamide phosphate + ADP + H+ | cytosol | 2.7.1.156 | - | -
Adenosyl cobinamide phosphate guanyltransferase | Adenosyl cobinamide phosphate + GTP + H+ → Adenosine-GDP-cobinamide + Diphosphate | cytosol | 2.7.1.156 | - | -
Adenosylcobalamin 5-phosphate synthase | Adenosine-GDP-cobinamide + N1-(alpha-D-ribosyl)-5,6-dimethylbenzimidazole → Adenosylcobalamin + GMP + H+ | cytosol | 3.1.3.73 | - | -
protoporphyrinogen oxidase (anaerobic) | 3 Fumarate + Protoporphyrinogen IX → Protoporphyrin + 3 Succinate | cytosol | 1.3.3.4 | - | -
alpha-ribazole 5-phosphate phosphatase | N1-(5-Phospho-alpha-D-ribosyl)-5,6-dimethylbenzimidazole + H2O → phosphate + N1-(alpha-D-ribosyl)-5,6-dimethylbenzimidazole | cytosol | 3.1.3.- | - | -
uroporphyrinogen methyltransferase | 2 S-Adenosyl-L-methionine + Uroporphyrinogen III → 2 S-Adenosyl-L-homocysteine + dihydrosirohydrochlorin + H+ | cytosol | 2.1.1.107 | - | -
sirohydrochlorin dehydrogenase (NAD) | dihydrosirohydrochlorin + NAD+ → H+ + NADH + sirohydrochlorin | cytosol | 1.3.1.76, 2.1.1.107 | - | -
sirohydrochlorin ferrochelatase | Fe2+ + sirohydrochlorin → 3 H+ + Siroheme | cytosol | 2.1.1.107, 1.3.1.76, 4.99.1.4 | - | -